Path2Models BMID000000141458: Benzoate degradation
Organism: Campylobacter jejuni subsp. doylei (strain ATCC BAA-1458 / RM4099 / 269.97)
2 reactions and 3 genes.
The model assigns no subsystems; reactions are grouped by the KEGG pathway of their KEGG reaction, so a group may be only a fragment of its pathway. Arrows are two-way because the pipeline did not curate directions.

1. 4-hydroxy-2-oxopentanoate pyruvate-lyase (acetaldehyde-forming) (MNXR2997_i), EC 4.1.3.39
   pyruvate + acetaldehyde ⇌ 4-hydroxy-2-oxopentanoate  (intracellular)
   Genes: JJD26997_0727
   KEGG R00750

2. R03966 (MNXR59574_i), EC 5.3.2.-, 5.3.2.6
   (3E)-2-oxohex-3-enedioate ⇌ (3E)-2-oxohex-3-enedioate  (intracellular)
   Genes: JJD26997_0469 or JJD26997_1700
   KEGG R03966